blankName (saracardoso/Metabolic_Models): Glycerophospholipid metabolism
Organism: Homo sapiens
94 reactions and 109 genes.

- ATP + glycerol => ADP + H+ + sn-glycerol-3-phosphate in the mitochondria. MAR00448 (EC 2.7.1.30), encoded by GK5 or GK2 or GK or GK3. PMID 6316940. KEGG R00847; MetaNetX MNXR100348.
- sn-glycerol-3-phosphate + acyl-CoA pool => CoA + 1-acylglycerol-3P pool in the mitochondria. MAR00579 (EC 2.3.1.15), encoded by GPAM or GPAT3 or GPAT4 or GPAT2. PMID 12573444, 17170135, 17389595. KEGG R00851.
- 1-acylglycerol-3P pool + acyl-CoA pool => CoA + phosphatidate-CL pool in the mitochondria. MAR00580 (EC 2.3.1.51), encoded by ABHD5 or AGPAT4 or MBOAT2 or AGPAT5 or AGPAT3 or AGPAT2 or MBOAT1 or LCLAT1 or AGPAT1. PMID 16620771. KEGG R02241.
- CTP + H+ + phosphatidate-CL pool => CDP-diacylglycerol-CL pool + PPi in the mitochondria. MAR00581 (EC 2.7.7.41), encoded by CDS2 or CDS1. PMID 1330695, 9115637.
- CDP-diacylglycerol-CL pool + sn-glycerol-3-phosphate => CMP + H+ + PGP-CL pool in the mitochondria. MAR00582 (EC 2.7.8.5), encoded by PGS1. PMID 10799718, 12531542, 566612.
- H2O + PGP-CL pool => PG-CL pool + Pi in the mitochondria. MAR00584 (EC 3.1.3.27), no gene assigned. PMID 10799718, 12531542, 566612.
- CDP-diacylglycerol-CL pool + PG-CL pool => CL pool + CMP + H+ in the mitochondria. MAR00586 (EC 2.7.8.-), encoded by CRLS1. PMID 10799718, 12531542, 1550861, 566612, 7833797. KEGG R02030; MetaNetX MNXR96794.
- DHAP + H+ + NADH => NAD+ + sn-glycerol-3-phosphate in the peroxisome. MAR00481 (EC 1.1.1.8), encoded by GPD1L or GPD1. PMID 17045662, 7772607. KEGG R00842; MetaNetX MNXR99876.
- 1-acylglycerol-3P pool + acyl-CoA pool => CoA + phosphatidate-LD-PC pool in the cytosol. MAR00589 (EC 2.3.1.51), encoded by ABHD5 or AGPAT4 or MBOAT2 or AGPAT5 or AGPAT3 or AGPAT2 or MBOAT1 or LCLAT1 or AGPAT1. PMID 16620771. KEGG R02241. Closed in the default model.
- H2O + phosphatidate-LD-PC pool => 1,2-diacylglycerol-LD-PC pool + Pi in the cytosol. MAR00597 (EC 3.1.3.4), encoded by PLPP1 or LPIN2 or PLPPR2 or PLPPR4 or PLPPR3 or LPIN3 or LPIN1 or PLPP2 or PLPP5 or PLPP3 or PLPP4. PMID 8403799, 9370313. KEGG R02239.
- 1,2-diacylglycerol-LD-PC pool + CDP-choline => CMP + H+ + PC-LD pool in the cytosol. MAR00625 (EC 2.7.8.2), encoded by CHPT1 or CEPT1. PMID 3029085, 6295501. MetaNetX MNXR96592.
- PC-LD pool + serine => choline + PS-LD pool in the cytosol. MAR00623 (EC 2.7.8.29), encoded by PTDSS1. PMID 10718344, 10600531. KEGG R07377.
- ATP + choline => ADP + H+ + phosphocholine in the cytosol. MAR00636 (EC 2.7.1.32), encoded by CHKB or CHKA. PMID 11964179, 1618328, 199433, 9370318. Rhea 12838, 12837; KEGG R01021; MetaNetX MNXR96702.
- CTP + H+ + phosphocholine => CDP-choline + PPi in the cytosol. MAR00638 (EC 2.7.7.15), encoded by PCYT1B or PCYT1A. PMID 10480912, 2557076, 8385107, 9593753. Rhea 18998, 18997; KEGG R01890; MetaNetX MNXR96686.
- 1,2-diacylglycerol-bile-PC pool + CDP-choline => bile-PC pool + CMP + H+ in the cytosol. MAR00468 (EC 2.7.8.2), encoded by CHPT1 or CEPT1. PMID 3029085, 6295501. MetaNetX MNXR96592.
- H2O + phosphocholine => choline + Pi in the cytosol. MAR08424 (EC 3.1.3.75), encoded by PHOSPHO1. Rhea 10493, 10492; KEGG R06871; MetaNetX MNXR96686. Closed in the default model.
- acetyl-CoA + choline => acetylcholine + CoA in the cytosol. MAR00640 (EC 2.3.1.6), encoded by CHAT. Rhea 18822, 18821; KEGG R01023; MetaNetX MNXR96666. Closed in the default model.
- acetylcholine + H2O => acetate + choline + H+ in the cytosol. MAR00641 (EC 3.1.1.7, 3.1.1.8), encoded by ACHE or BCHE. Rhea 17562, 17561; KEGG R01026. Closed in the default model.
- H+ + PS-LD pool => CO2 + PE-LD pool in the cytosol. MAR00627 (EC 4.1.1.65), encoded by PISD. KEGG R02055.
- PE-LD pool + serine => ethanolamine + PS-LD pool in the cytosol. MAR00622 (EC 2.7.8.29), encoded by PTDSS2. PMID 15052332. KEGG R07376; MetaNetX MNXR103291.
- ethanolamine => acetaldehyde + H+ + NH3 in the cytosol. MAR00647 (EC 4.3.1.7), no gene assigned. KEGG R00749; MetaNetX MNXR97968. Closed in the default model.
- ATP + ethanolamine => ADP + ethanolamine-phosphate + H+ in the cytosol. MAR00648 (EC 2.7.1.82), encoded by CHKB or CHKA or ETNK1 or ETNK2. PMID 216713, 9370318. KEGG R01468; MetaNetX MNXR97969.
- ethanolamine-phosphate + H2O => ethanolamine + Pi in the cytosol. MAR00649 (EC 3.1.3.75), encoded by PHOSPHO1. PMID 14983068. KEGG R06870; MetaNetX MNXR97976. Closed in the default model.
- CTP + ethanolamine-phosphate + H+ => CDP-ethanolamine + PPi in the cytosol. MAR00651 (EC 2.7.7.14), encoded by PCYT2. PMID 8385107. Rhea 24593, 24592; KEGG R02038; MetaNetX MNXR102498.
- 1,2-diacylglycerol-LD-PE pool + CDP-ethanolamine => CMP + H+ + PE-LD pool in the cytosol. MAR00614 (EC 2.7.8.1), encoded by CEPT1 or SELENOI. PMID 17132865. KEGG R02057; MetaNetX MNXR96611.
- H2O + PE-LD pool => ethanolamine + H+ + phosphatidate-LD-PE pool in the cytosol. MAR00642 (EC 3.1.4.4), encoded by PLD1 or PLD3 or PLD2 or PLD4. PMID 1869526. KEGG R02051. Closed in the default model.
- H2O + phosphatidate-LD-PE pool => 1,2-diacylglycerol-LD-PE pool + Pi in the cytosol. MAR00598 (EC 3.1.3.4), encoded by PLPP1 or LPIN2 or PLPPR2 or PLPPR4 or PLPPR3 or LPIN3 or LPIN1 or PLPP2 or PLPP5 or PLPP3 or PLPP4. PMID 8403799, 9370313. KEGG R02239.
- H2O + PE-LD pool => 1-acyl-PE pool + H+ + fatty acid pool in the cytosol. MAR00643 (EC 3.1.1.4), encoded by PLA2G10 or PLA2G3 or PLA2G4C or PLA2G4A or PLA2G2D or PLA2G12A or PLA2G5 or PLA2G12B or PLA2G2F or PLA2G4D or PLB1 or PLA2G4F or JMJD7-PLA2G4B or PLA2G1B or PLAAT3 or PLA2G6 or PLA2G2C or PLA2G4E or PLA2G2A or PLA2G2E or PLA2G4B. KEGG R02053.
- 1-acyl-PE pool + acyl-CoA pool => CoA + PE-LD pool in the cytosol. MAR00644 (EC 2.3.1.23), encoded by LPCAT2 or LPCAT3 or LPCAT1 or LPCAT4. KEGG R04480; MetaNetX MNXR108914. Closed in the default model.
- PE-LD pool + SAM => H+ + PE-NME-LD pool + SAH in the cytosol. MAR00653 (EC 2.1.1.17), encoded by PEMT. KEGG R02056; MetaNetX MNXR107293.
- PE-NME-LD pool + SAM => H+ + PPE-NME2-LD pool + SAH in the cytosol. MAR00654 (EC 2.1.1.17), encoded by PEMT. PMID 12431977. KEGG R03424; MetaNetX MNXR103445.
- PPE-NME2-LD pool + SAM => H+ + PC-LD pool + SAH in the cytosol. MAR00657 (EC 2.1.1.17), encoded by PEMT. PMID 12431977. KEGG R01320; MetaNetX MNXR103938.
- H2O + PC-LD pool => choline + H+ + phosphatidate-LD-PC pool in the cytosol. MAR00629 (EC 3.1.4.4), encoded by PLD1 or PLD3 or PLD2 or PLD4 or PLD6. PMID 10425394, 10818442, 1869526. KEGG R01310. Closed in the default model.
- H2O + PC-LD pool => 2-lysolecithin pool + H+ + fatty acid pool in the cytosol. MAR00630 (EC 3.1.1.4), encoded by PLA2G10 or PLA2G3 or PLA2G4C or PLA2G4A or PLA2G2D or PLA2G12A or PLA2G5 or PLA2G12B or PLA2G2F or PLA2G4D or PLB1 or PLA2G4F or JMJD7-PLA2G4B or PLA2G1B or PLAAT3 or PLA2G6 or PLA2G2C or PLA2G4E or PLA2G2A or PLA2G2E or PLA2G4B. PMID 11275266, 14744027, 7356635. KEGG R01315. Closed in the default model.
- 2-lysolecithin pool + acyl-CoA pool => CoA + PC-LD pool in the cytosol. MAR00632 (EC 2.3.1.23), encoded by LPCAT2 or LPCAT3 or LPCAT1 or LPCAT4. KEGG R01318; MetaNetX MNXR106921.
- cholesterol + PC-LD pool => 2-lysolecithin pool + cholesterol-ester pool in the cytosol. MAR00634 (EC 2.3.1.43), encoded by LCAT. PMID 4335615, 4340992, 9829992. KEGG R02114; MetaNetX MNXR107314, MNXR124321.
- 2-lysolecithin pool + H2O => H+ + sn-glycerol-3-PC + fatty acid pool in the cytosol. MAR00633 (EC 3.1.1.5), encoded by LYPLA2 or PNPLA6 or PLA2G15 or LGALS13 or CLC or PLA2G4A or LYPLA1 or PNPLA7 or PNPLA8 or PLB1 or ASPG or CLCF1. KEGG R02746. Closed in the default model.
- H2O + sn-glycerol-3-PC => choline + H+ + sn-glycerol-3-phosphate in the cytosol. MAR00635 (EC 3.1.4.2), encoded by GPCPD1. KEGG R01030.
- sn-glycerol-3-phosphate [cytosol] + ubiquinone [mitochondria] => DHAP [cytosol] + ubiquinol [mitochondria]. MAR00483 (EC 1.1.5.3), encoded by GPD2. PMID 11955283, 2115809, 2923620, 3338458, 340460, 8401296, 8549872, 8579375, 9171333, 9244403, 9559543. KEGG R00849; MetaNetX MNXR106713.
- DHAP + H+ + NADPH => NADP+ + sn-glycerol-3-phosphate in the cytosol. MAR00478 (EC 1.1.1.94), encoded by GPD1. PMID 16460752. Rhea 11094, 11092; KEGG R00844; MetaNetX MNXR99876. Closed in the default model.
- FAD + sn-glycerol-3-phosphate => DHAP + FADH2 in the cytosol. MAR00482 (EC 1.1.5.3), encoded by GPD2. KEGG R00848; MetaNetX MNXR99875.
- DHAP + H+ + NADH => NAD+ + sn-glycerol-3-phosphate in the cytosol. MAR00479 (EC 1.1.1.8), encoded by GPD1L or GPD1. PMID 17045662, 7772607. KEGG R00842; MetaNetX MNXR99876. Closed in the default model.
- sn-glycerol-3-phosphate + CDP-diacylglycerol-CL pool => CMP + H+ + PGP-CL pool in the cytosol. Phosphatidyl-CMP: Glycerophosphate Phosphatidyltransferase (EC 2.7.8.11), encoded by PGS1. PMID 10799718. MetaNetX MNXR102578.
- H2O + PGP-CL pool => Pi + PG-CL pool in the cytosol. Phosphatidylglycerol Phosphate Phosphatase (Homo Sapiens) (EC 3.1.3.27), encoded by PTPMT1. PMID 10799718. MetaNetX MNXR102585.
- PG-CL pool + CDP-diacylglycerol-CL pool => CL pool + CMP + H+ in the cytosol. Cardiolipin Synthase (Homo Sapiens) (EC 2.3.1.21), encoded by CRLS1. PMID 10799718. MetaNetX MNXR96795.
- H2O + sn-glycerol-3-PC => glycerol + H+ + phosphocholine in the cytosol. MAR09805 (EC 3.1.4.38), encoded by ENPP6. KEGG R02591; MetaNetX MNXR107601. Closed in the default model.
- ATP + glycerol => ADP + H+ + sn-glycerol-3-phosphate in the cytosol. MAR00450 (EC 2.7.1.30), encoded by GK5 or GK2 or GK or GK3. PMID 15845384, 6316940. KEGG R00847; MetaNetX MNXR100348.
- H2O + sn-glycerol-3-PC => choline + H+ + Glycerol 2-Phosphate in the cytosol. Glycerophosphocholine Phosphodiesterase (EC 3.1.4.2), encoded by GPCPD1. PMID 182119, 3829393.
- alkyl-glycerone-3-phosphate + 2 H+ + NADPH + fatty acid pool => 2-acyl-1-alkyl-sn-glycero-3-phosphate + H2O + NADP+ in the cytosol. MAR07597, no gene assigned. MetaNetX MNXR95541.
- 1-acyl-PE pool + H2O => H+ + sn-glycerol-3-PE + fatty acid pool in the cytosol. MAR00645 (EC 3.1.1.5), encoded by LYPLA2 or PNPLA6 or PLA2G15 or LGALS13 or CLC or PLA2G4A or LYPLA1 or PNPLA7 or PNPLA8 or PLB1 or ASPG or CLCF1. KEGG R03416.
- H2O + sn-glycerol-3-PE => ethanolamine + H+ + sn-glycerol-3-phosphate in the cytosol. MAR00646 (EC 3.1.4.2), encoded by GPCPD1. KEGG R01470; MetaNetX MNXR100411.
- 1,2-diacylglycerol-LD-PS pool + CDP-ethanolamine => CMP + H+ + PE-PS-LD pool in the cytosol. MAR00615 (EC 2.7.8.1), encoded by CEPT1 or SELENOI. PMID 17132865. KEGG R02057; MetaNetX MNXR96611.
- CO2 + PE-PS-LD pool => H+ + PS-LD pool in the cytosol. MAR00616 (EC 4.1.1.65), encoded by PISD. PMID 15052332, 6859873, 9211308. KEGG R02055.
- H2O + PS-LD pool => H+ + phosphatidate-LD-PS pool + serine in the cytosol. MAR00660 (EC 3.1.4.4), encoded by PLD1 or PLD3 or PLD2 or PLD4. PMID 11182251. MetaNetX MNXR103867. Closed in the default model.
- H2O + phosphatidate-LD-PS pool => 1,2-diacylglycerol-LD-PS pool + Pi in the cytosol. MAR00599 (EC 3.1.3.4), encoded by PLPP1 or LPIN2 or PLPPR2 or PLPPR4 or PLPPR3 or LPIN3 or LPIN1 or PLPP2 or PLPP5 or PLPP3 or PLPP4. PMID 8403799, 9370313. KEGG R02239.
- ethanolamine-phosphate + SAM => H+ + N-methylethanolamine-phosphate + SAH in the cytosol. MAR04627 (EC 2.1.1.103), encoded by CYP27A1. PMID 2403362. KEGG R02037; MetaNetX MNXR105345.
- N-methylethanolamine-phosphate + SAM => 2 H+ + phosphodimethylethanolamine + SAH in the cytosol. MAR04838 (EC 2.1.1.103), encoded by CYP27A1. PMID 2403362. KEGG R06868; MetaNetX MNXR105385.
- phosphodimethylethanolamine + SAM => phosphocholine + SAH in the cytosol. MAR04839 (EC 2.1.1.103), encoded by CYP27A1. PMID 2403362. KEGG R06869; MetaNetX MNXR105386.
- 1-acylglycerol-3P pool + acyl-CoA pool => CoA + phosphatidate-LD-PE pool in the cytosol. MAR00590 (EC 2.3.1.51), encoded by ABHD5 or AGPAT4 or MBOAT2 or AGPAT5 or AGPAT3 or AGPAT2 or MBOAT1 or LCLAT1 or AGPAT1. PMID 16620771. KEGG R02241. Closed in the default model.
- 1-acylglycerol-3P pool + acyl-CoA pool => CoA + phosphatidate-LD-PS pool in the cytosol. MAR00591 (EC 2.3.1.51), encoded by ABHD5 or AGPAT4 or MBOAT2 or AGPAT5 or AGPAT3 or AGPAT2 or MBOAT1 or LCLAT1 or AGPAT1. PMID 16620771. KEGG R02241.
- 1-acylglycerol-3P pool + acyl-CoA pool => CoA + phosphatidate-LD-PI pool in the cytosol. MAR00592 (EC 2.3.1.51), encoded by ABHD5 or AGPAT4 or MBOAT2 or AGPAT5 or AGPAT3 or AGPAT2 or MBOAT1 or LCLAT1 or AGPAT1. PMID 16620771. KEGG R02241. Closed in the default model.
- H2O + phosphatidate-LD-PI pool => 1,2-diacylglycerol-LD-PI pool + Pi in the cytosol. MAR00600 (EC 3.1.3.4), encoded by PLPP1 or LPIN2 or PLPPR2 or PLPPR4 or PLPPR3 or LPIN3 or LPIN1 or PLPP2 or PLPP5 or PLPP3 or PLPP4. PMID 8403799, 9370313. KEGG R02239. Closed in the default model.
- CTP + H+ + phosphatidate-LD-PI pool => CDP-diacylglycerol-LD-PI pool + PPi in the cytosol. Phosphatidate Cytidylyltransferase (EC 2.7.7.41), encoded by CDS2 or CDS1. MetaNetX MNXR96563.
- CDP-diacylglycerol-LD-PI pool + PPi => CTP + H+ + phosphatidate-LD-PI pool in the cytosol. MAR00607 (EC 2.7.7.41), encoded by CDS2 or CDS1. PMID 1330695, 9370329. KEGG R01799. Closed in the default model.
- CDP-diacylglycerol-LD-PI pool + inositol => CMP + H+ + PI pool in the cytosol. MAR00610 (EC 2.7.8.11), encoded by CDIPT. PMID 9370331. KEGG R01802; MetaNetX MNXR96527.
- 1-acylglycerol-3P pool + acyl-CoA pool => CoA + phosphatidate-LD-SM pool in the cytosol. MAR00593 (EC 2.3.1.51), encoded by ABHD5 or AGPAT4 or MBOAT2 or AGPAT5 or AGPAT3 or AGPAT2 or MBOAT1 or LCLAT1 or AGPAT1. PMID 16620771. KEGG R02241.
- H2O + phosphatidate-LD-SM pool => 1,2-diacylglycerol-LD-SM pool + Pi in the cytosol. MAR00601 (EC 3.1.3.4), encoded by PLPP1 or LPIN2 or PLPPR2 or PLPPR4 or PLPPR3 or LPIN3 or LPIN1 or PLPP2 or PLPP5 or PLPP3 or PLPP4. PMID 8403799, 9370313. KEGG R02239.
- 1-acylglycerol-3P-bile-PC pool + acyl-CoA-bile-PC pool => CoA + phosphatidate-bile-PC pool in the cytosol. MAR00594 (EC 2.3.1.51), encoded by ABHD5 or AGPAT4 or MBOAT2 or AGPAT5 or AGPAT3 or AGPAT2 or MBOAT1 or LCLAT1 or AGPAT1. PMID 16620771. KEGG R02241.
- H2O + phosphatidate-bile-PC pool => 1,2-diacylglycerol-bile-PC pool + Pi in the cytosol. MAR00602 (EC 3.1.3.4), encoded by PLPP1 or LPIN2 or PLPPR2 or PLPPR4 or PLPPR3 or LPIN3 or LPIN1 or PLPP2 or PLPP5 or PLPP3 or PLPP4. PMID 15258914, 17463059. KEGG R02239.
- CDP-diacylglycerol-LD-PI pool + inositol => CMP + H+ + PI pool in the endoplasmic reticulum. MAR00613 (EC 2.7.8.11), encoded by CDIPT. PMID 9370331. KEGG R01802.
- NADP+ + 1-acylglycerol-3P pool <=> acylglycerone-phosphate + H+ + NADPH in the cytosol. MAR07591 (EC 1.1.1.2), encoded by AKR1A1. PMID 7669785. KEGG R02756.
- acylglycerone-phosphate + Hydroxy Alkyl Chain => alkyl-glycerone-3-phosphate + H+ + fatty acid pool in the peroxisome. MAR07594 (EC 2.5.1.26), encoded by AGPS. KEGG R04311; MetaNetX MNXR108801, MNXR95614.
- 2-acetyl-1-alkyl-sn-glycero-3-phosphocholine + H2O => 1-organyl-2-lyso-sn-glycero-3-phosphocholine + acetate + H+ in the extracellular. MAR07612 (EC 3.1.1.47), encoded by PLA2G7. KEGG R04452; MetaNetX MNXR102323, MNXR108896.
- ATP + glycerone => ADP + DHAP + H+ in the extracellular. MAR07755 (EC 2.7.1.29), encoded by TKFC. KEGG R01011; MetaNetX MNXR97361.
- acetylcholine + CoA => acetyl-CoA + choline in the nucleus. MAR08362 (EC 2.3.1.6), encoded by CHAT. Rhea 18824, 18821; KEGG R01023; MetaNetX MNXR96685. Closed in the default model.
- acetylcholine + H2O => acetate + choline + H+ in the extracellular. MAR08421 (EC 3.1.1.7, 3.1.1.8), encoded by ACHE or BCHE. Rhea 17562, 17561; KEGG R01026; MetaNetX MNXR95261. Closed in the default model.
- 2-acetyl-1-alkyl-sn-glycero-3-phosphocholine + H2O => 1-alkyl-2-lysoglycerol-3-phosphocholine + acetate + H+ in the extracellular. MAR08519 (EC 3.1.1.47), encoded by PLA2G7. KEGG R04452; MetaNetX MNXR102323.
- 1-radyl-2-acyl-sn-glycero-3-phosphocholine + H2O => 1-alkyl-2-lysoglycerol-3-phosphocholine + H+ + fatty acid pool in the cytosol. MAR08522, no gene assigned. MetaNetX MNXR102877. Closed in the default model.
- 1-alkyl-2-lysoglycerol-3-phosphocholine + acetyl-CoA => 2-acetyl-1-alkyl-sn-glycero-3-phosphocholine + CoA in the cytosol. MAR08521, encoded by LPCAT2 or LPCAT1 or LPCAT4. KEGG R03437; MetaNetX MNXR102325. Closed in the default model.
- 2-acetyl-1-alkyl-sn-glycero-3-phosphocholine + H2O => 1-organyl-2-lyso-sn-glycero-3-phosphocholine + acetate + H+ in the cytosol. MAR07611 (EC 3.1.1.47), encoded by PAFAH1B1 or PAFAH1B3 or PAFAH2 or ASPG or PAFAH1B2. KEGG R04452; MetaNetX MNXR102323, MNXR108896. Closed in the default model.
- 1-organyl-2-lyso-sn-glycero-3-phosphocholine + acetyl-CoA => 2-acetyl-1-alkyl-sn-glycero-3-phosphocholine + CoA in the cytosol. MAR07613 (EC 2.3.1.67), encoded by LPCAT2 or LPCAT1. KEGG R03437; MetaNetX MNXR102325, MNXR108169.
- 2-acetyl-1-alkyl-sn-glycero-3-phosphocholine + H2O => 1-alkyl-2-lysoglycerol-3-phosphocholine + acetate + H+ in the cytosol. MAR08518 (EC 3.1.1.47), encoded by PAFAH1B1 or PAFAH1B3 or PAFAH2 or ASPG or PAFAH1B2. KEGG R04452; MetaNetX MNXR102323. Closed in the default model.
- 1-alkyl-2-lysoglycerol-3-phosphocholine + H2O => choline + H+ + 1-Alkyl-Sn-Glycerol 3-Phosphate in the cytosol. RE3378C (EC 1.14.14.1), no gene assigned. Closed in the default model.
- acetyl-CoA + 1-Alkyl-Sn-Glycerol 3-Phosphate <=> CoA + 1-Alkyl-2-Acetyl-Sn-Glycerol 3-Phosphate in the cytosol. RE3039C, no gene assigned.
- H2O + 1-Alkyl-2-Acetyl-Sn-Glycerol 3-Phosphate <=> 1-alkyl-2-acetyl-sn-glycerol + Pi in the cytosol. Alkylacetylglycerophosphatase (EC 3.1.3.59), no gene assigned. PMID 8786821.
- H2O + PC-LD pool => choline + H+ + phosphatidate-LD-PC pool in the Golgi apparatus. MAR08523 (EC 3.1.4.4), encoded by PLD1 or PLD3 or PLD2 or PLD4. KEGG R01310; MetaNetX MNXR102408. Closed in the default model.
- CTP + H+ + phosphatidate-LD-PI pool => PPi + CDP-diacylglycerol-LD-PI pool in the mitochondria. Phosphatidate Cytidylyltransferase (EC 2.7.7.41), encoded by CDS2 or CDS1. MetaNetX MNXR96563. Closed in the default model.
- 1,2-diacylglycerol-LD-TAG pool + ATP <=> ADP + H+ + phosphatidate-LD-TAG pool in the nucleus. Diacylglycerol Phosphate Kinase (Homo Sapiens) (EC 2.7.1.107), encoded by DGKZ or DGKI. MetaNetX MNXR97113.
- PE-LD pool + 3 SAM => 3 H+ + PC-LD pool + 3 SAH in the endoplasmic reticulum. Phosphatidylethanolamine N-Methyltransferase (EC 2.1.1.17), encoded by PEMT. PMID 9989271. MetaNetX MNXR102503.
- H2O + PC-LD pool => choline + H+ + phosphatidate-LD-PC pool in the endoplasmic reticulum. MAR08525 (EC 3.1.4.4), encoded by PLD1 or PLD3 or PLD2 or PLD4. KEGG R01310; MetaNetX MNXR102408. Closed in the default model.
- H+ + PS-LD pool => CO2 + PE-LD pool in the mitochondria. Phosphatidylserine Decarboxylase (EC 4.1.1.65), encoded by PISD. PMID 15052331, 9370338. MetaNetX MNXR103241.
- PE-LD pool + 3 SAM => 3 H+ + 3 SAH + PC-LD pool in the mitochondria. Phosphatidylethanolamine N-Methyltransferase (EC 2.1.1.17), encoded by PEMT. PMID 9989271. MetaNetX MNXR102503.
- H2O + PC-LD pool => choline + H+ + phosphatidate-LD-PC pool in the mitochondria. Choline Phosphatase (EC 3.1.4.4), encoded by PLD1. PMID 11481335, 8530346. MetaNetX MNXR102408.
- alkyl-glycerone-3-phosphate + H+ + NADPH => NADP+ + 1-Alkyl-Sn-Glycerol 3-Phosphate in the cytosol. Alcohol Dehydrogenase (NADP+) (EC 1.1.1.2), encoded by AKR1A1. PMID 3615425.

Genes: GK5, GK2, GK, GK3, CHPT1, CEPT1, GPD1, GPD1L, GPD2, GPAM, GPAT3, GPAT4, GPAT2, ABHD5, AGPAT4, MBOAT2, AGPAT5, AGPAT3, AGPAT2, MBOAT1, LCLAT1, AGPAT1, CDS2, CDS1, PGS1, CRLS1, PLPP1, LPIN2, PLPPR2, PLPPR4, PLPPR3, LPIN3, LPIN1, PLPP2, PLPP5, PLPP3, PLPP4, CDIPT, SELENOI, PISD, PTDSS2, PTDSS1, PLD1, PLD3, PLD2, PLD4, PLD6, PLA2G10, PLA2G3, PLA2G4C, PLA2G4A, PLA2G2D, PLA2G12A, PLA2G5, PLA2G12B, PLA2G2F, PLA2G4D, PLB1, PLA2G4F, JMJD7-PLA2G4B, PLA2G1B, PLAAT3, PLA2G6, PLA2G2C, PLA2G4E, PLA2G2A, PLA2G2E, PLA2G4B, LPCAT2, LPCAT3, LPCAT1, LPCAT4, LYPLA2, PNPLA6, PLA2G15, LGALS13, CLC, LYPLA1, PNPLA7, PNPLA8, ASPG, CLCF1, LCAT, GPCPD1, CHKB, CHKA, PCYT1B, PCYT1A, CHAT, ACHE, BCHE, ETNK1, ETNK2, PHOSPHO1, PCYT2, PEMT, CYP27A1, AKR1A1, AGPS, PAFAH1B1, PAFAH1B3, PAFAH2, PAFAH1B2, PLA2G7, TKFC, ENPP6, DGKZ, DGKI, PTPMT1